A KEGG organism pathway
Organism: Ischnura elegans (blue-tailed damselfly) (Eukaryotes > Animals > Insects > other Insecta) (part 3 of 10)
The steps and any description are KEGG's general ones. This genome's genes are matched to them by orthology.

Reaction sequence 18 (genes listed for only part of it):
Step 1: 4-Hydroxybenzoate + all-trans-Polyprenyl diphosphate <=> 4-Hydroxy-3-polyprenylbenzoate. all-trans-Polyprenyl diphosphate + 4-Hydroxybenzoate <=> 4-Hydroxy-3-polyprenylbenzoate + Diphosphate (R05000, EC 2.5.1.39). Catalysed by 4-hydroxybenzoate polyprenyltransferase: Coq2 (124162079).
Step 2: 4-Hydroxy-3-polyprenylbenzoate <=> 3,4-Dihydroxy-5-polyprenylbenzoate. 4-Hydroxy-3-polyprenylbenzoate + 2 Reduced [2Fe-2S] ferredoxin + Oxygen + 2 H+ <=> 3,4-Dihydroxy-5-polyprenylbenzoate + 2 Oxidized [2Fe-2S] ferredoxin + H2O (R08770, EC 1.14.15.45). Catalysed by 4-hydroxy-3-polyprenylbenzoate 5-hydroxylase / 2-methoxy-6-polyprenylphenol 4-hydroxylase: Coq6 (124167846).
Step 3: 3,4-Dihydroxy-5-polyprenylbenzoate <=> 3-Methoxy-4-hydroxy-5-polyprenylbenzoate. 3,4-Dihydroxy-5-polyprenylbenzoate + S-Adenosyl-L-methionine <=> 3-Methoxy-4-hydroxy-5-polyprenylbenzoate + S-Adenosyl-L-homocysteine (R08771, EC 2.1.1.114). Catalysed by polyprenyldihydroxybenzoate methyltransferase / 3-demethylubiquinol 3-O-methyltransferase: Coq3 (124166008).
Step 4: 3-Methoxy-4-hydroxy-5-polyprenylbenzoate <=> 2-Polyprenyl-6-methoxyphenol. 3-Methoxy-4-hydroxy-5-polyprenylbenzoate <=> 2-Polyprenyl-6-methoxyphenol + CO2 (R08772, EC 4.1.1.130). Catalysed by 4-hydroxy-3-methoxy-5-polyprenylbenzoate decarboxylase: LOC124157354 (124157354), LOC124157377 (124157377).
Step 5: 2-Polyprenyl-6-methoxyphenol <=> 2-Methoxy-6-all-trans-polyprenyl-1,4-benzoquinol. 2-Polyprenyl-6-methoxyphenol + 2 Reduced [2Fe-2S] ferredoxin + Oxygen + 2 H+ <=> 2-Methoxy-6-all-trans-polyprenyl-1,4-benzoquinol + 2 Oxidized [2Fe-2S] ferredoxin + H2O (R13426, EC 1.14.15.46). Catalysed by 4-hydroxy-3-polyprenylbenzoate 5-hydroxylase / 2-methoxy-6-polyprenylphenol 4-hydroxylase: Coq6.
Step 6: 2-Methoxy-6-all-trans-polyprenyl-1,4-benzoquinol <=> 5-Methoxy-2-methyl-3-(all-trans-polyprenyl)benzene-1,4-diol. S-Adenosyl-L-methionine + 2-Methoxy-6-all-trans-polyprenyl-1,4-benzoquinol <=> S-Adenosyl-L-homocysteine + 5-Methoxy-2-methyl-3-(all-trans-polyprenyl)benzene-1,4-diol (R09737, EC 2.1.1.201). Catalysed by 2-methoxy-6-polyprenyl-1,4-benzoquinol methylase: Coq5 (124155343).
Step 7: 5-Methoxy-2-methyl-3-(all-trans-polyprenyl)benzene-1,4-diol => 2-Polyprenyl-3-methyl-6-methoxy-1,4-benzoquinone. Reaction R13456. No gene is listed for this step.
Step 8: 2-Polyprenyl-3-methyl-6-methoxy-1,4-benzoquinone <=> 2-Polyprenyl-3-methyl-5-hydroxy-6-methoxy-1,4-benzoquinone. 2-Polyprenyl-3-methyl-6-methoxy-1,4-benzoquinone + NADH + Oxygen <=> 2-Polyprenyl-3-methyl-5-hydroxy-6-methoxy-1,4-benzoquinone + NAD+ + H2O (R13408, EC 1.14.13.253). Catalysed by 3-demethoxyubiquinone 3-hydroxylase (NADH): Coq7 (124157908).
Step 9: 2-Polyprenyl-3-methyl-5-hydroxy-6-methoxy-1,4-benzoquinone <=> Ubiquinone. 2-Polyprenyl-3-methyl-5-hydroxy-6-methoxy-1,4-benzoquinone + S-Adenosyl-L-methionine <=> Ubiquinone + S-Adenosyl-L-homocysteine (R08781, EC 2.1.1.64). Catalysed by polyprenyldihydroxybenzoate methyltransferase / 3-demethylubiquinol 3-O-methyltransferase: Coq3.

Reaction sequence 19:
Step 1: Acetyl-CoA <=> Acetoacetyl-CoA. Reaction R00238 (Acat2, Acat1, yip2, Mtpbeta), as in step 28 of reaction sequence 2.
Step 2: Acetoacetyl-CoA + Acetyl-CoA <=> (S)-3-Hydroxy-3-methylglutaryl-CoA. (S)-3-Hydroxy-3-methylglutaryl-CoA + CoA <=> Acetyl-CoA + H2O + Acetoacetyl-CoA (R01978, EC 2.3.3.10). Catalysed by hydroxymethylglutaryl-CoA synthase: 124161963, 124170853.
Step 3: (S)-3-Hydroxy-3-methylglutaryl-CoA <=> (R)-Mevalonate. (R)-Mevalonate + CoA + 2 NADP+ <=> (S)-3-Hydroxy-3-methylglutaryl-CoA + 2 NADPH + 2 H+ (R02082, EC 1.1.1.34). Catalysed by hydroxymethylglutaryl-CoA reductase (NADPH): Hmgcr (124168837).
Step 4: (R)-Mevalonate <=> (R)-5-Phosphomevalonate. ATP + (R)-Mevalonate <=> ADP + (R)-5-Phosphomevalonate (R02245, EC 2.7.1.36). Catalysed by mevalonate kinase: Mvk (124156234).
Step 5: (R)-5-Phosphomevalonate <=> (R)-5-Diphosphomevalonate. ATP + (R)-5-Phosphomevalonate <=> ADP + (R)-5-Diphosphomevalonate (R03245, EC 2.7.4.2). Catalysed by phosphomevalonate kinase: Pmvk (124167143).
Step 6: (R)-5-Diphosphomevalonate <=> Isopentenyl diphosphate. ATP + (R)-5-Diphosphomevalonate <=> ADP + Orthophosphate + Isopentenyl diphosphate + CO2 (R01121, EC 4.1.1.33). Catalysed by diphosphomevalonate decarboxylase: Mvd (124164278).
Step 7: Isopentenyl diphosphate <=> Dimethylallyl diphosphate (R01123, EC 5.3.3.2). Catalysed by isopentenyl-diphosphate Delta-isomerase: Idi (124153765).

Reaction sequence 20:
Step 1: trans,trans-Farnesyl diphosphate <=> (2E,6E)-Farnesol. trans,trans-Farnesyl diphosphate + 2 H2O <=> (2E,6E)-Farnesol + 2 Orthophosphate (R08144, EC 3.1.3.-). Catalysed by farnesyl diphosphate phosphatase: LOC124156028 (124156028).
Step 2: (2E,6E)-Farnesol <=> 2-trans,6-trans-Farnesal. (2E,6E)-Farnesol + NADP+ <=> 2-trans,6-trans-Farnesal + NADPH + H+ (R03264, EC 1.1.1.216). Catalysed by NADP+-dependent farnesol dehydrogenase: 124161418, 124161563, 124161566, 124161601, 124161602, 124161603, 124161607, 124162193, 124162368, 124162392, 124162689, 124162738.
Step 3: 2-trans,6-trans-Farnesal <=> Farnesoic acid. 2-trans,6-trans-Farnesal + NAD+ + H2O <=> Farnesoic acid + NADH + H+ (R08146, EC 1.2.1.3). Catalysed by aldehyde dehydrogenase (NAD+): 124161275, 124161276, 124162138, Aldh (124166758).
Step 4: Farnesoic acid <=> Methyl farnesoate. Farnesoic acid + S-Adenosyl-L-methionine <=> Methyl farnesoate + S-Adenosyl-L-homocysteine (R08147, EC 2.1.1.325). Catalysed by juvenile hormone-III synthase: jhamt (124157665).
Step 5: Methyl farnesoate <=> Juvenile hormone III. Methyl farnesoate + [Reduced NADPH---hemoprotein reductase] + Oxygen <=> Juvenile hormone III + [Oxidized NADPH---hemoprotein reductase] + H2O (R08148, EC 1.14.14.127). Catalysed by methyl farnesoate epoxidase / farnesoate epoxidase: 124159398, 124161931, 124162168, 124162206, 124162214, 124162282, 124162320, 124162352, 124162462, 124162472, 124162501, 124162633, 124162844, 124166645, 124167510, 124167769, 124167830, 124168163.
Step 6: From the product of step 3: Farnesoic acid <=> Juvenile hormone III acid. Farnesoic acid + [Reduced NADPH---hemoprotein reductase] + Oxygen <=> Juvenile hormone III acid + [Oxidized NADPH---hemoprotein reductase] + H2O (R10925, EC 1.14.14.128). Catalysed by methyl farnesoate epoxidase / farnesoate epoxidase: 124159398, 124161931, 124162168, 124162206, 124162214, 124162282, 124162320, 124162352, 124162462, 124162472, 124162501, 124162633, 124162844, 124166645, 124167510, 124167769, 124167830, 124168163.
Step 7: Juvenile hormone III acid <=> Juvenile hormone III. Juvenile hormone III acid + S-Adenosyl-L-methionine <=> Juvenile hormone III + S-Adenosyl-L-homocysteine (R08151, EC 2.1.1.325). Catalysed by juvenile hormone-III synthase: jhamt.

Reaction sequence 21:
Step 1: Uracil <=> 5,6-Dihydrouracil. 5,6-Dihydrouracil + NADP+ <=> Uracil + NADPH + H+ (R00978, EC 1.3.1.2). Catalysed by dihydropyrimidine dehydrogenase (NADP+): su(r) (124170737).
Step 2: 5,6-Dihydrouracil <=> 3-Ureidopropionate. 5,6-Dihydrouracil + H2O <=> 3-Ureidopropionate (R02269, EC 3.5.2.2). Catalysed by dihydropyrimidinase: CRMP (124171937).
Step 3: 3-Ureidopropionate <=> beta-Alanine. 3-Ureidopropionate + H2O <=> beta-Alanine + CO2 + Ammonia (R00905, EC 3.5.1.6). Catalysed by beta-ureidopropionase: pyd3 (124155972).
Step 4: New starting compound: Thymine <=> (R)-5,6-Dihydrothymine. (R)-5,6-Dihydrothymine + NADP+ <=> Thymine + NADPH + H+ (R01415, EC 1.3.1.2). Catalysed by dihydropyrimidine dehydrogenase (NADP+): su(r).
Step 5: (R)-5,6-Dihydrothymine <=> (R)-3-Ureidoisobutyrate. (R)-5,6-Dihydrothymine + H2O <=> (R)-3-Ureidoisobutyrate (R03055, EC 3.5.2.2). Catalysed by dihydropyrimidinase: CRMP.
Step 6: (R)-3-Ureidoisobutyrate <=> (R)-3-Amino-2-methylpropanoate. (R)-3-Ureidoisobutyrate + H2O <=> (R)-3-Amino-2-methylpropanoate + CO2 + Ammonia (R04666, EC 3.5.1.6). Catalysed by beta-ureidopropionase: pyd3.

Reaction sequence 22:
Step 1: GTP <=> Formamidopyrimidine nucleoside triphosphate. GTP + H2O <=> Formamidopyrimidine nucleoside triphosphate (R00428, EC 3.5.4.16). Catalysed by GTP cyclohydrolase IA: Pu (124166376).
Step 2: Formamidopyrimidine nucleoside triphosphate <=> 2,5-Diaminopyrimidine nucleoside triphosphate. Formamidopyrimidine nucleoside triphosphate + H2O <=> 2,5-Diaminopyrimidine nucleoside triphosphate + Formate (R05046, EC 3.5.4.16). Catalysed by GTP cyclohydrolase IA: Pu.
Step 3: 2,5-Diaminopyrimidine nucleoside triphosphate <=> 2,5-Diamino-6-(5'-triphosphoryl-3',4'-trihydroxy-2'-oxopentyl)-amino-4-oxopyrimidine (R05048, EC 3.5.4.16). Catalysed by GTP cyclohydrolase IA: Pu.
Step 4: 2,5-Diamino-6-(5'-triphosphoryl-3',4'-trihydroxy-2'-oxopentyl)-amino-4-oxopyrimidine <=> 7,8-Dihydroneopterin 3'-triphosphate. 7,8-Dihydroneopterin 3'-triphosphate + H2O <=> 2,5-Diamino-6-(5'-triphosphoryl-3',4'-trihydroxy-2'-oxopentyl)-amino-4-oxopyrimidine (R04639, EC 3.5.4.16). Catalysed by GTP cyclohydrolase IA: Pu.
Step 5: 7,8-Dihydroneopterin 3'-triphosphate <=> 6-Pyruvoyltetrahydropterin. 7,8-Dihydroneopterin 3'-triphosphate <=> 6-Pyruvoyltetrahydropterin + Triphosphate (R04286, EC 4.2.3.12). Catalysed by 6-pyruvoyltetrahydropterin/6-carboxytetrahydropterin synthase: pr (124168996).
Step 6: 6-Pyruvoyltetrahydropterin <=> Tetrahydrobiopterin. Tetrahydrobiopterin + 2 NADP+ <=> 6-Pyruvoyltetrahydropterin + 2 NADPH + 2 H+ (R08208, EC 1.1.1.153). Catalysed by sepiapterin reductase: LOC124154150 (124154150), LOC124154152 (124154152).

Reaction sequence 23:
Step 1: UDP <=> dUDP. Reaction R02018 (RnrL, RnrS), as in step 7 of reaction sequence 14.
Step 2: dUDP <=> dUTP. Reaction R02331 (nmdyn-D7, awd, 124170602), as in step 8 of reaction sequence 14.
Step 3: dUTP <=> dUMP. dUTP + H2O <=> dUMP + Diphosphate (R02100, EC 3.6.1.23). Catalysed by dUTP diphosphatase: 124161954, 124165123, 124170583, 124172692, 124174219.
Step 4: dUMP <=> dTMP. dUMP + 5,10-Methylenetetrahydrofolate <=> Dihydrofolate + dTMP (R02101, EC 2.1.1.45). Catalysed by thymidylate synthase: Ts (124161971).
Step 5: dTMP <=> dTDP. ATP + dTMP <=> ADP + dTDP (R02094, EC 2.7.4.9). Catalysed by dTMP kinase: LOC124168498 (124168498).
Step 6: dTDP <=> dTTP. ATP + dTDP <=> ADP + dTTP (R02093, EC 2.7.4.6). Catalysed by nucleoside-diphosphate kinase: nmdyn-D7, awd, 124170602.

Reaction sequence 24:
Step 1: IMP <=> Xanthosine 5'-phosphate. IMP + NAD+ + H2O <=> Xanthosine 5'-phosphate + NADH + H+ (R01130, EC 1.1.1.205). Catalysed by IMP dehydrogenase: ras (124170681).
Step 2: Xanthosine 5'-phosphate <=> GMP. ATP + Xanthosine 5'-phosphate + Ammonia <=> AMP + Diphosphate + GMP (R01230, EC 6.3.5.2). Catalysed by GMP synthase (glutamine-hydrolysing): bur (124171746). Alternatively: ATP + Xanthosine 5'-phosphate + L-Glutamine + H2O <=> AMP + Diphosphate + GMP + L-Glutamate (R01231, EC 6.3.5.2). Catalysed by GMP synthase (glutamine-hydrolysing): bur.
Step 3: GMP <=> GDP. ATP + GMP <=> ADP + GDP (R00332, EC 2.7.4.8). Catalysed by guanylate kinase: 124163996.
Step 4: GDP <=> GTP. ATP + GDP <=> ADP + GTP (R00330, EC 2.7.4.6). Catalysed by nucleoside-diphosphate kinase: nmdyn-D7, awd, 124170602.

Reaction sequence 25:
Step 1: UMP <=> UDP. ATP + UMP <=> ADP + UDP (R00158, EC 2.7.4.14). Catalysed by UMP-CMP kinase: Cmpk (124163626), 124164053.
Step 2: UDP <=> UTP. ATP + UDP <=> ADP + UTP (R00156, EC 2.7.4.6). Catalysed by nucleoside-diphosphate kinase: nmdyn-D7, awd, 124170602.
Step 3: UTP <=> CTP. ATP + UTP + Ammonia <=> ADP + Orthophosphate + CTP (R00571, EC 6.3.4.2). Catalysed by CTP synthase: Ctps (124154648). Alternatively: ATP + UTP + L-Glutamine + H2O <=> ADP + Orthophosphate + CTP + L-Glutamate (R00573, EC 6.3.4.2). Catalysed by CTP synthase: Ctps.
Step 4: CTP <=> CDP. ATP + CDP <=> ADP + CTP (R00570, EC 2.7.4.6). Catalysed by nucleoside-diphosphate kinase: nmdyn-D7, awd, 124170602.

Reaction sequence 26:
Step 1: Tetrahydrofolate <=> 5,10-Methylenetetrahydrofolate. 5,10-Methylenetetrahydrofolate + Glycine + H2O <=> Tetrahydrofolate + L-Serine (R00945, EC 2.1.2.1). Catalysed by glycine hydroxymethyltransferase: Shmt (124156017), 124169181.
Step 2: 5,10-Methylenetetrahydrofolate <=> 5,10-Methenyltetrahydrofolate. 5,10-Methylenetetrahydrofolate + NADP+ <=> 5,10-Methenyltetrahydrofolate + NADPH (R01220, EC 1.5.1.5). Catalysed by methylenetetrahydrofolate dehydrogenase (NADP+) / methenyltetrahydrofolate cyclohydrolase / formyltetrahydrofolate synthetase: pug (124167525), 124167764. Alternatively: 5,10-Methylenetetrahydrofolate + NAD+ <=> 5,10-Methenyltetrahydrofolate + NADH (R01218, EC 1.5.1.15). Catalysed by methylenetetrahydrofolate dehydrogenase(NAD+) / 5,10-methenyltetrahydrofolate cyclohydrolase: Nmdmc (124171358).
Step 3: 5,10-Methenyltetrahydrofolate <=> 10-Formyltetrahydrofolate. 5,10-Methenyltetrahydrofolate + H2O <=> 10-Formyltetrahydrofolate + H+ (R01655, EC 3.5.4.9). Catalysed by methylenetetrahydrofolate dehydrogenase (NADP+) / methenyltetrahydrofolate cyclohydrolase / formyltetrahydrofolate synthetase: pug, 124167764; methylenetetrahydrofolate dehydrogenase(NAD+) / 5,10-methenyltetrahydrofolate cyclohydrolase: Nmdmc.
Step 4: 10-Formyltetrahydrofolate <=> Tetrahydrofolate. Tetrahydrofolate + Formate + ATP <=> ADP + Orthophosphate + 10-Formyltetrahydrofolate (R00943, EC 6.3.4.3). Catalysed by methylenetetrahydrofolate dehydrogenase (NADP+) / methenyltetrahydrofolate cyclohydrolase / formyltetrahydrofolate synthetase: pug, 124167764.

Reaction sequence 27:
Step 1: L-Tyrosine <=> 3-(4-Hydroxyphenyl)pyruvate. L-Tyrosine + 2-Oxoglutarate <=> 3-(4-Hydroxyphenyl)pyruvate + L-Glutamate (R00734, EC 2.6.1.1, 2.6.1.5). Catalysed by tyrosine aminotransferase: Tat; aspartate aminotransferase, cytoplasmic: Got1 (124154145); aspartate aminotransferase, mitochondrial: Got2 (124155791).
Step 2: 3-(4-Hydroxyphenyl)pyruvate <=> Homogentisate. 3-(4-Hydroxyphenyl)pyruvate + Oxygen <=> Homogentisate + CO2 (R02521, EC 1.13.11.27). Catalysed by 4-hydroxyphenylpyruvate dioxygenase: Hpd (124159132).
Step 3: Homogentisate <=> 4-Maleylacetoacetate. Homogentisate + Oxygen <=> 4-Maleylacetoacetate (R02519, EC 1.13.11.5). Catalysed by homogentisate 1,2-dioxygenase: hgo (124170916).
Step 4: 4-Maleylacetoacetate <=> 4-Fumarylacetoacetate (R03181, EC 5.2.1.2). Catalysed by maleylacetoacetate isomerase: LOC124167979 (124167979).
Step 5: 4-Fumarylacetoacetate <=> Acetoacetate + Fumarate. Acetoacetate + Fumarate <=> 4-Fumarylacetoacetate + H2O (R01364, EC 3.7.1.2). Catalysed by fumarylacetoacetase: Faa (124165514).

Reaction sequence 28:
Step 1: Palmitoyl-CoA <=> 3-Dehydrosphinganine. Palmitoyl-CoA + L-Serine <=> 3-Dehydrosphinganine + CoA + CO2 (R01281, EC 2.3.1.50). Catalysed by serine palmitoyltransferase: lace (124157710), Spt-I (124170820).
Step 2: 3-Dehydrosphinganine <=> Sphinganine. Sphinganine + NADP+ <=> 3-Dehydrosphinganine + NADPH + H+ (R02978, EC 1.1.1.102). Catalysed by 3-dehydrosphinganine reductase: Kdsr (124166702).
Step 3: Sphinganine <=> Dihydroceramide. Acyl-CoA + Sphinganine <=> CoA + Dihydroceramide (R06517, EC 2.3.1.291). Catalysed by sphingoid base N-palmitoyltransferase: schlank (124157686).
Step 4: Dihydroceramide <=> N-Acylsphingosine. Dihydroceramide + 2 Ferrocytochrome b5 + Oxygen + 2 H+ <=> N-Acylsphingosine + 2 Ferricytochrome b5 + 2 H2O (R06519, EC 1.14.19.17). Catalysed by sphingolipid 4-desaturase/C4-monooxygenase: ifc (124154007), 124154011.
Step 5: N-Acylsphingosine <=> Sphingosine. N-Acylsphingosine + H2O <=> Fatty acid + Sphingosine (R01494, EC 3.5.1.23). Catalysed by alkaline ceramidase: bwa (124168767); acid ceramidase: LOC124163084 (124163084); neutral ceramidase: CDase (124170666).

Reaction sequence 29:
Step 1: (Glc)3 (GlcNAc)2 (Man)9 (Asn)1 <=> (Glc)2 (GlcNAc)2 (Man)9 (Asn)1. H2O + G00009 <=> beta-D-Glucose + G00171 (R05979, EC 3.2.1.106). Catalysed by mannosyl-oligosaccharide glucosidase: GCS1 (124156051).
Step 2: (Glc)2 (GlcNAc)2 (Man)9 (Asn)1 <=> (Glc)1 (GlcNAc)2 (Man)9 (Asn)1. H2O + G00171 <=> D-Glucose + G00010 (R05980, EC 3.2.1.207). Catalysed by mannosyl-oligosaccharide alpha-1,3-glucosidase: GCS2alpha (124166594).
Step 3: (Glc)1 (GlcNAc)2 (Man)9 (Asn)1 <=> (GlcNAc)2 (Man)9 (Asn)1. H2O + G00010 <=> D-Glucose + G00011 (R05981, EC 3.2.1.207). Catalysed by mannosyl-oligosaccharide alpha-1,3-glucosidase: GCS2alpha.
Step 4: (GlcNAc)2 (Man)9 (Asn)1 <=> (GlcNAc)2 (Man)8 (Asn)1. H2O + G00011 <=> D-Mannose + G10694 (R06722, EC 3.2.1.209). Catalysed by endoplasmic reticulum Man9GlcNAc2 1,2-alpha-mannosidase: alpha-Man-Ib (124167214).
Step 5: (GlcNAc)2 (Man)8 (Asn)1 <=> (GlcNAc)2 (Man)5 (Asn)1. G10694 + 3 H2O <=> G00012 + 3 D-Mannose (R12479, EC 3.2.1.113). Catalysed by mannosyl-oligosaccharide alpha-1,2-mannosidase: 124160464.

Reaction sequence 30:
Step 1: GTP <=> (8S)-3',8-Cyclo-7,8-dihydroguanosine 5'-triphosphate. GTP + S-Adenosyl-L-methionine + Reduced acceptor <=> (8S)-3',8-Cyclo-7,8-dihydroguanosine 5'-triphosphate + 5'-Deoxyadenosine + L-Methionine + Acceptor (R09394, EC 4.1.99.22). Catalysed by GTP 3',8-cyclase / cyclic pyranopterin monophosphate synthase: Mocs1 (124157838).
Step 2: (8S)-3',8-Cyclo-7,8-dihydroguanosine 5'-triphosphate <=> Precursor Z. (8S)-3',8-Cyclo-7,8-dihydroguanosine 5'-triphosphate + H2O <=> Precursor Z + Diphosphate (R11372, EC 4.6.1.17). Catalysed by GTP 3',8-cyclase / cyclic pyranopterin monophosphate synthase: Mocs1.
Step 3: Precursor Z <=> Molybdopterin. Precursor Z + 2 Thiocarboxy-[sulfur-carrier protein] <=> Molybdopterin + 2 Sulfur-carrier protein (R09395, EC 2.8.1.12). Catalysed by molybdopterin synthase catalytic subunit: Mocs2B (124168351).
Step 4: Molybdopterin <=> Adenylated molybdopterin. ATP + Molybdopterin <=> Diphosphate + Adenylated molybdopterin (R09726, EC 2.7.7.75). Catalysed by gephyrin: cin (124153656).
Step 5: Adenylated molybdopterin <=> Molybdoenzyme molybdenum cofactor. Adenylated molybdopterin + Molybdate <=> Molybdoenzyme molybdenum cofactor + AMP + H2O (R09735, EC 2.10.1.1). Catalysed by gephyrin: cin.

Reaction sequence 31:
Step 1: GMP <=> Guanosine. GMP + H2O <=> Guanosine + Orthophosphate (R01227, EC 3.1.3.5). Catalysed by 5'-nucleotidase: Nt5b, LOC124156255; 5'-nucleotidase: 124171095.
Step 2: Guanosine <=> Guanine. Guanosine + Orthophosphate <=> Guanine + alpha-D-Ribose 1-phosphate (R02147, EC 2.4.2.1). Catalysed by purine-nucleoside phosphorylase: 124164195.
Step 3: Guanine <=> Xanthine. Guanine + H2O <=> Xanthine + Ammonia (R01676, EC 3.5.4.3). Catalysed by guanine deaminase: DhpD (124170181).
Step 4: Xanthine <=> Urate. Reaction R02103 (LOC124157469, ry), as in step 7 of reaction sequence 13. Alternatively: Reaction R02107 (LOC124157469, ry), as in step 7 of reaction sequence 13.

Reaction sequence 32:
Step 1: L-Methionine <=> S-Adenosyl-L-methionine. Reaction R00177 (Sam-S, LOC124162884), as in step 1 of reaction sequence 10.
Step 2: S-Adenosyl-L-methionine <=> S-Adenosyl-L-homocysteine. S-Adenosyl-L-methionine + DNA cytosine <=> S-Adenosyl-L-homocysteine + 5-Methylcytosine in DNA (R04858, EC 2.1.1.37). Catalysed by DNA (cytosine-5)-methyltransferase 1: 124168904.
Step 3: S-Adenosyl-L-homocysteine <=> L-Homocysteine. S-Adenosyl-L-homocysteine + H2O <=> Adenosine + L-Homocysteine (R00192, EC 3.13.2.1). Catalysed by adenosylhomocysteinase: Ahcy (124169714), 124171893.
Step 4: L-Serine + L-Homocysteine <=> L-Cystathionine. L-Serine + L-Homocysteine <=> L-Cystathionine + H2O (R01290, EC 4.2.1.22). Catalysed by cystathionine beta-synthase: Cbs (124168149).

Reaction sequence 33:
Step 1: IMP <=> N6-(1,2-Dicarboxyethyl)-AMP. GTP + IMP + L-Aspartate <=> GDP + Orthophosphate + N6-(1,2-Dicarboxyethyl)-AMP (R01135, EC 6.3.4.4). Catalysed by adenylosuccinate synthase: Adss (124168343).
Step 2: N6-(1,2-Dicarboxyethyl)-AMP <=> AMP. N6-(1,2-Dicarboxyethyl)-AMP <=> Fumarate + AMP (R01083, EC 4.3.2.2). Catalysed by adenylosuccinate lyase: Adsl.
Step 3: AMP => ADP. ATP + AMP <=> 2 ADP (R00127, EC 2.7.4.3). Catalysed by adenylate kinase: Ak2 (124154034), 124165443, 124166454; adenylate kinase: Ak6 (124164867). Alternatively: Nucleoside triphosphate + AMP <=> NDP + ADP (R00333, EC 2.7.4.10). Catalysed by nucleoside-triphosphate--adenylate kinase: Ak3 (124171053).
Step 4: ADP <=> ATP. ATP + NDP <=> ADP + Nucleoside triphosphate (R00331, EC 2.7.4.6). Catalysed by nucleoside-diphosphate kinase: nmdyn-D7, awd, 124170602.

Reaction sequence 34:
Step 1: 1-Phosphatidyl-D-myo-inositol <=> 1-Phosphatidyl-1D-myo-inositol 4-phosphate. ATP + 1-Phosphatidyl-D-myo-inositol <=> ADP + 1-Phosphatidyl-1D-myo-inositol 4-phosphate (R03361, EC 2.7.1.67). Catalysed by phosphatidylinositol 4-kinase A: Pi4KIIIalpha (124155481); phosphatidylinositol 4-kinase type 2: Pi4KIIalpha (124156480); phosphatidylinositol 4-kinase B: fwd (124163613).
Step 2: 1-Phosphatidyl-1D-myo-inositol 4-phosphate <=> 1-Phosphatidyl-D-myo-inositol 4,5-bisphosphate. ATP + 1-Phosphatidyl-1D-myo-inositol 4-phosphate <=> ADP + 1-Phosphatidyl-D-myo-inositol 4,5-bisphosphate (R03469, EC 2.7.1.68). Catalysed by 1-phosphatidylinositol-4-phosphate 5-kinase: PIP4K (124157205), LOC124165797 (124165797).
Step 3: 1-Phosphatidyl-D-myo-inositol 4,5-bisphosphate <=> D-myo-Inositol 1,4,5-trisphosphate. 1-Phosphatidyl-D-myo-inositol 4,5-bisphosphate + H2O <=> D-myo-Inositol 1,4,5-trisphosphate + 1,2-Diacyl-sn-glycerol (R03435, EC 3.1.4.11). Catalysed by phosphatidylinositol phospholipase C, gamma-1: sl (124159594); phosphatidylinositol phospholipase C, delta: LOC124170978 (124170978); phosphatidylinositol phospholipase C, beta: norpA (124154062), Plc21C (124158044).
Step 4: D-myo-Inositol 1,4,5-trisphosphate <=> 1D-myo-Inositol 1,3,4,5-tetrakisphosphate. ATP + D-myo-Inositol 1,4,5-trisphosphate <=> ADP + 1D-myo-Inositol 1,3,4,5-tetrakisphosphate (R03433, EC 2.7.1.127). Catalysed by 1D-myo-inositol-triphosphate 3-kinase: IP3K2 (124153381), IP3K1 (124156912).

Reaction sequence 35:
Step 1: [Protein]-L-serine <=> (Xyl)1 (Ser)1. UDP-D-xylose + [Protein]-L-serine <=> UDP + G00154 (R05925, EC 2.4.2.26). Catalysed by protein xylosyltransferase: oxt (124168895).
Step 2: (Xyl)1 (Ser)1 <=> (Gal)1 (Xyl)1 (Ser)1. UDP-D-galactose + G00154 <=> UDP + G00155 (R05926, EC 2.4.1.133). Catalysed by xylosylprotein 4-beta-galactosyltransferase: beta4GalT7 (124154575).
Step 3: (Gal)1 (Xyl)1 (Ser)1 <=> (Gal)2 (Xyl)1 (Ser)1. UDP-D-galactose + G00155 <=> UDP + G00156 (R05927, EC 2.4.1.134). Catalysed by galactosylxylosylprotein 3-beta-galactosyltransferase: 124164070.
Step 4: (Gal)2 (Xyl)1 (Ser)1 <=> (Gal)2 (GlcA)1 (Xyl)1 (Ser)1. UDP-D-glucuronate + G00156 <=> UDP + G00157 (R05928, EC 2.4.1.135). Catalysed by galactosylgalactosylxylosylprotein 3-beta-glucuronosyltransferase 3: GlcAT-I (124153382).

Reaction sequence 36 (genes listed for only part of it):
Step 1: L-Histidine <=> Urocanate. L-Histidine <=> Urocanate + Ammonia (R01168, EC 4.3.1.3). Catalysed by histidine ammonia-lyase: 124171525.
Step 2: Urocanate <=> 4-Imidazolone-5-propanoate. 4-Imidazolone-5-propanoate <=> Urocanate + H2O (R02914, EC 4.2.1.49). Catalysed by urocanate hydratase: LOC124157672 (124157672).
Step 3: 4-Imidazolone-5-propanoate <=> N-Formimino-L-glutamate. 4-Imidazolone-5-propanoate + H2O <=> N-Formimino-L-glutamate (R02288, EC 3.5.2.7). Catalysed by imidazolonepropionase: 124170923.
Step 4: N-Formimino-L-glutamate <=> N-Formyl-L-glutamate. Reaction R02286. No gene is listed for this step.
Step 5: N-Formyl-L-glutamate <=> L-Glutamate. Reaction R00525. No gene is listed for this step.
Alternative to steps 4-5: N-Formimino-L-glutamate <=> L-Glutamate. 5-Formiminotetrahydrofolate + L-Glutamate <=> Tetrahydrofolate + N-Formimino-L-glutamate (R02287, EC 2.1.2.5). Catalysed by glutamate formiminotransferase / formiminotetrahydrofolate cyclodeaminase: 124163658.

Reaction sequence 37:
Step 1: Glycine + Lipoylprotein <=> [Protein]-S8-aminomethyldihydrolipoyllysine + CO2 (R03425, EC 1.4.4.2). Catalysed by glycine cleavage system P protein (glycine dehydrogenase): 124157769.
Step 2: [Protein]-S8-aminomethyldihydrolipoyllysine + Tetrahydrofolate <=> Dihydrolipoylprotein + 5,10-Methylenetetrahydrofolate + Ammonia (R04125, EC 2.1.2.10). Catalysed by glycine cleavage system T protein (aminomethyltransferase): LOC124157215 (124157215).
Step 3: Dihydrolipoylprotein <=> Lipoylprotein. Dihydrolipoylprotein + NAD+ <=> Lipoylprotein + NADH + H+ (R03815, EC 1.8.1.4). Catalysed by dihydrolipoyl dehydrogenase: LOC124166960.
Step 4: From the substrate of step 2: Glycine + Tetrahydrofolate <=> Ammonia + 5,10-Methylenetetrahydrofolate. Glycine + Tetrahydrofolate + NAD+ <=> 5,10-Methylenetetrahydrofolate + Ammonia + CO2 + NADH + H+ (R01221, EC 1.4.1.27). Catalysed by glycine cleavage system P protein (glycine dehydrogenase): 124157769; dihydrolipoyl dehydrogenase: LOC124166960; glycine cleavage system T protein (aminomethyltransferase): LOC124157215; glycine cleavage system H protein: ppl (124162907).

Reaction sequence 38:
Step 1: D-Galactose <=> alpha-D-Galactose (R10619, EC 5.1.3.3). Catalysed by aldose 1-epimerase: LOC124153407 (124153407).
Step 2: alpha-D-Galactose <=> alpha-D-Galactose 1-phosphate. ATP + alpha-D-Galactose <=> ADP + alpha-D-Galactose 1-phosphate (R01092, EC 2.7.1.6). Catalysed by galactokinase: 124161062.
Step 3: alpha-D-Galactose 1-phosphate + UDP-glucose <=> UDP-alpha-D-galactose + D-Glucose 1-phosphate. UDP-glucose + alpha-D-Galactose 1-phosphate <=> D-Glucose 1-phosphate + UDP-alpha-D-galactose (R00955, EC 2.7.7.12). Catalysed by UDPglucose--hexose-1-phosphate uridylyltransferase: Galt (124157011).
Step 4: UDP-alpha-D-galactose <=> UDP-glucose. UDP-glucose <=> UDP-alpha-D-galactose (R00291, EC 5.1.3.2). Catalysed by UDP-glucose 4-epimerase: Gale (124155617), LOC124157920 (124157920).

Reaction sequence 39:
Step 1: Acetyl-CoA <=> Malonyl-CoA. ATP + Acetyl-CoA + HCO3- <=> ADP + Orthophosphate + Malonyl-CoA (R00742, EC 6.4.1.2). Catalysed by acetyl-CoA carboxylase / biotin carboxylase 1: ACC (124154583).
Step 2: Malonyl-CoA <=> Malonyl-[acyl-carrier protein]. Malonyl-CoA + Acyl-carrier protein <=> CoA + Malonyl-[acyl-carrier protein] (R01626, EC 2.3.1.39, 2.3.1.85). Catalysed by [acyl-carrier-protein] S-malonyltransferase: beg (124159523); fatty acid synthase, animal type: LOC124155702, FASN1.
Step 3: From the substrate of step 1: Acetyl-CoA <=> Acetyl-[acyl-carrier protein]. Acetyl-CoA + Acyl-carrier protein <=> CoA + Acetyl-[acyl-carrier protein] (R01624, EC 2.3.1.85). Catalysed by fatty acid synthase, animal type: LOC124155702, FASN1.
Step 4: Acetyl-[acyl-carrier protein] + Malonyl-[acyl-carrier protein] <=> Acetoacetyl-[acp]. Reaction R04355 (LOC124155702, FASN1, LOC124154568), as in step 1 of reaction sequence 1.

Reaction sequence 40:
Step 1: sn-Glycerol 3-phosphate <=> 1-Acyl-sn-glycerol 3-phosphate. sn-Glycerol 3-phosphate + Acyl-CoA <=> 1-Acyl-sn-glycerol 3-phosphate + CoA (R00851, EC 2.3.1.15). Catalysed by glycerol-3-phosphate O-acyltransferase 1/2: mino (124153591); glycerol-3-phosphate O-acyltransferase 3/4: Gpat4 (124156380).
Step 2: 1-Acyl-sn-glycerol 3-phosphate <=> Phosphatidate. Phosphatidate + CoA <=> 1-Acyl-sn-glycerol 3-phosphate + Acyl-CoA (R02241, EC 2.3.1.51). Catalysed by lysophosphatidate acyltransferase: 124165675, 124169291; lysocardiolipin and lysophospholipid acyltransferase: LOC124154158 (124154158); lysophosphatidic acid acyltransferase / lysophosphatidylinositol acyltransferase: LOC124161116 (124161116); lysophosphatidiate acyltransferase: LOC124164290 (124164290).
Step 3: Phosphatidate <=> 1,2-Diacyl-sn-glycerol. Phosphatidate + H2O <=> 1,2-Diacyl-sn-glycerol + Orthophosphate (R02239, EC 3.1.3.4). Catalysed by phospholipid phosphatase: LOC124157357 (124157357), LOC124157359 (124157359), LOC124157792 (124157792); phosphatidate phosphatase LPIN: Lpin (124153714).
Step 4: 1,2-Diacyl-sn-glycerol <=> Triacylglycerol. Triacylglycerol + CoA <=> 1,2-Diacyl-sn-glycerol + Acyl-CoA (R02251, EC 2.3.1.20). Catalysed by diacylglycerol O-acyltransferase 1: mdy (124156329).

Reaction sequence 41:
Step 1: D-Fructose 6-phosphate <=> D-Glucosamine 6-phosphate. L-Glutamine + D-Fructose 6-phosphate <=> L-Glutamate + D-Glucosamine 6-phosphate (R00768, EC 2.6.1.16). Catalysed by glutamine---fructose-6-phosphate transaminase (isomerizing): 124160098.
Step 2: D-Glucosamine 6-phosphate <=> N-Acetyl-D-glucosamine 6-phosphate. Acetyl-CoA + D-Glucosamine 6-phosphate <=> CoA + N-Acetyl-D-glucosamine 6-phosphate (R02058, EC 2.3.1.4). Catalysed by glucosamine-phosphate N-acetyltransferase: Gnpnat (124168521).
Step 3: N-Acetyl-D-glucosamine 6-phosphate <=> N-Acetyl-alpha-D-glucosamine 1-phosphate (R08193, EC 5.4.2.3). Catalysed by phosphoacetylglucosamine mutase: nst (124154606).
Step 4: N-Acetyl-alpha-D-glucosamine 1-phosphate <=> UDP-N-acetyl-alpha-D-glucosamine. UTP + N-Acetyl-alpha-D-glucosamine 1-phosphate <=> Diphosphate + UDP-N-acetyl-alpha-D-glucosamine (R00416, EC 2.7.7.23). Catalysed by UDP-N-acetylglucosamine/UDP-N-acetylgalactosamine diphosphorylase: LOC124157814 (124157814), mmy (124171004).

Reaction sequence 42:
Step 1: L-Ornithine <=> L-Glutamate 5-semialdehyde. L-Ornithine + 2-Oxoglutarate <=> L-Glutamate 5-semialdehyde + L-Glutamate (R00667, EC 2.6.1.13). Catalysed by ornithine--oxo-acid transaminase: Oat (124155426).
Step 2: L-Glutamate 5-semialdehyde <=> (S)-1-Pyrroline-5-carboxylate. L-Glutamate 5-semialdehyde <=> (S)-1-Pyrroline-5-carboxylate + H2O (R03314). Non-enzymatic.

The pathway described above: Metabolic pathways - Ischnura elegans (blue-tailed damselfly)
KEGG pathway iel01100
